Fatty acid biosynthesis in Filifactor alocis ATCC 35896
Subsystem of 546269.21 (emmamglass/ProbioticsAndWomensHealth), a genome-scale metabolic model of Filifactor alocis ATCC 35896. It holds 34 reactions and 12 genes.
The model file names no subsystems; reactions are grouped by the subsystem or pathway that their identifiers have in BiGG, VMH, KEGG or MetaCyc, so a group may be only a fragment of its pathway.
The model names genes by KEGG entries, such as faa:HMPREF0389_00930. These are probably homologs, not this organism's own genes.

1. (3R)-3-Hydroxypalmitoyl-[acyl-carrier-protein]:NADP+ oxidoreductase, EC 1.1.1.100, 2.3.1.85, 2.3.1.86
   R-3-hydroxypalmitoyl-acyl-carrierprotein- + NADP + 2 H+ <-> 3-oxohexadecanoyl-acp + NADPH  (cytosol)
   Genes: faa:HMPREF0389_00930 or faa:HMPREF0389_00904 or faa:HMPREF0389_01112

2. 3-oxoacyl-[acyl-carrier-protein] synthase, EC 2.3.1.179, 2.3.1.180, 2.3.1.41
   Myristoyl-ACP + Malonyl-acyl-carrierprotein- <-> CO2 + 3-oxohexadecanoyl-acp + ACP  (cytosol)
   Genes: faa:HMPREF0389_00929

3. FabD, EC 2.3.1.39, 2.3.1.85, 2.3.1.86
   Malonyl-CoA + ACP + H+ <-> Malonyl-acyl-carrierprotein- + CoA  (cytosol)
   Genes: faa:HMPREF0389_00931

4. 3-oxo-hexanoyl-[acyl-carrier protein] synthase, EC 2.3.1.179, 2.3.1.180, 2.3.1.41
   Butyryl-ACP + Malonyl-acyl-carrierprotein- <-> CO2 + 3-Oxohexanoyl-[acp] + ACP  (cytosol)
   Genes: faa:HMPREF0389_00929

5. 3-Hydroxyhexanoyl-[Acyl-Carrier Protein] Reductase, EC 1.1.1.100, 2.3.1.85, 2.3.1.86
   D-3-Hydroxyhexanoyl-[acp] + NADP <-> 3-Oxohexanoyl-[acp] + NADPH  (cytosol)
   Genes: faa:HMPREF0389_00930 or faa:HMPREF0389_00904 or faa:HMPREF0389_01112

6. 3-oxo-decanoyl-[acyl-carrier protein] synthase, EC 2.3.1.179, 2.3.1.180, 2.3.1.41
   Octanoyl-ACP + Malonyl-acyl-carrierprotein- <-> CO2 + 3-oxodecanoyl-acp + ACP  (cytosol)
   Genes: faa:HMPREF0389_00929

7. (3R)-3-Hydroxydecanoyl-[acyl-carrier-protein]:NADP+ oxidoreductase, EC 1.1.1.100, 2.3.1.85, 2.3.1.86
   (R)-3-Hydroxydecanoyl-[acyl-carrier protein] + NADP <-> 3-oxodecanoyl-acp + NADPH + H+  (cytosol)
   Genes: faa:HMPREF0389_00930 or faa:HMPREF0389_00904 or faa:HMPREF0389_01112

8. Beta-Ketoacyl-Acp Synthetase, EC 2.3.1.179, 2.3.1.180, 2.3.1.41
   Dodecanoyl-ACP + Malonyl-acyl-carrierprotein- <-> CO2 + 3-oxotetradecanoyl-acp + ACP  (cytosol)
   Genes: faa:HMPREF0389_00929

9. 3-Oxo-Meristoyl-[Acyl-Carrier Protein] Reductase, EC 1.1.1.100, 2.3.1.85, 2.3.1.86
   HMA + NADP <-> 3-oxotetradecanoyl-acp + NADPH  (cytosol)
   Genes: faa:HMPREF0389_00930 or faa:HMPREF0389_00904 or faa:HMPREF0389_01112

10. 3-oxo-octanoyl-[acyl-carrier protein] synthase, EC 2.3.1.179, 2.3.1.180, 2.3.1.41
   Hexanoyl-ACP + H+ + Malonyl-acyl-carrierprotein- <-> CO2 + 3-oxooctanoyl-acp + ACP  (cytosol)
   Genes: faa:HMPREF0389_00929

11. (3R)-3-Hydroxyoctanoyl-[acyl-carrier-protein]:NADP+ oxidoreductase, EC 1.1.1.100, 2.3.1.85, 2.3.1.86
   (R)-3-Hydroxyoctanoyl-[acyl-carrier protein] + NADP <-> 3-oxooctanoyl-acp + NADPH + H+  (cytosol)
   Genes: faa:HMPREF0389_00930 or faa:HMPREF0389_00904 or faa:HMPREF0389_01112

12. Acetoacetyl-[Acyl-Carrier Protein] Synthase, EC 2.3.1.179, 2.3.1.180, 2.3.1.41
   Acetyl-ACP + Malonyl-acyl-carrierprotein- <-> CO2 + Acetoacetyl-ACP + ACP  (cytosol)
   Genes: faa:HMPREF0389_00929

13. (3R)-3-Hydroxybutanoyl-[acyl-carrier protein]:NADP+ oxidoreductase, EC 1.1.1.100, 2.3.1.85, 2.3.1.86
   (R)-3-Hydroxybutanoyl-[acyl-carrier protein] + NADP <-> Acetoacetyl-ACP + NADPH  (cytosol)
   Genes: faa:HMPREF0389_00930 or faa:HMPREF0389_00904 or faa:HMPREF0389_01112

14. 3-oxo-dodecanoyl-[acyl-carrier protein] synthase, EC 2.3.1.179, 2.3.1.180, 2.3.1.41
   Decanoyl-ACP + Malonyl-acyl-carrierprotein- <-> CO2 + 3-oxododecanoyl-acp + ACP  (cytosol)
   Genes: faa:HMPREF0389_00929

15. 3-Oxo-Dodecanoyl-[Acyl-Carrier Protein] Reductase, EC 1.1.1.100, 2.3.1.85, 2.3.1.86
   D-3-Hydroxydodecanoyl-[acp] + NADP <-> 3-oxododecanoyl-acp + NADPH  (cytosol)
   Genes: faa:HMPREF0389_00930 or faa:HMPREF0389_00904 or faa:HMPREF0389_01112

16. 3-Oxoacyl-[Acyl-Carrier-Protein] Synthase Homolog, EC 2.3.1.-, 2.3.1.179, 2.3.1.41
   hexadecanoyl-acp + H+ + Malonyl-acyl-carrierprotein- <-> 3-Oxostearoyl-[acp] + CO2 + ACP  (cytosol)
   Genes: faa:HMPREF0389_00929

17. Oleoyl-[Acyl-Carrier-Protein] Hydrolase, EC 2.3.1.85, 3.1.2.14
   H2O + hexadecanoyl-acp <-> Palmitate + ACP  (cytosol)

18. Acyl-Coenzyme A Ligase, EC 6.2.1.3
   Palmitate + ATP + CoA -> Palmitoyl-CoA + PPi + AMP + H+  (cytosol)
   Genes: tni:TVNIR_1095

19. Acetyl-Coa Acp Transacylase, EC 2.3.1.179, 2.3.1.180, 2.3.1.38
   Acetyl-CoA + ACP <-> CoA + Acetyl-ACP  (cytosol)

20. ACCOACr, EC 6.4.1.2
   ATP + Acetyl-CoA + H2CO3 -> ADP + Phosphate + H+ + Malonyl-CoA  (cytosol)
   Genes: faa:HMPREF0389_00938 or clt:CM240_2644 or faa:HMPREF0389_00935 or faa:HMPREF0389_00937

21. 2enoyl-acp reductase (c4:0), EC 1.3.1.9, 2.3.1.86
   NAD + Butyryl-ACP <-> But-2-enoyl-[acyl-carrier protein] + NADH + 2 H+  (cytosol)
   Genes: faa:HMPREF0389_00933

22. Crotonoyl-[Acyl-Carrier-Protein] Hydratase, EC 4.2.1.58
   (R)-3-Hydroxybutanoyl-[acyl-carrier protein] <-> H2O + But-2-enoyl-[acyl-carrier protein]  (cytosol)
   Genes: faa:HMPREF0389_00928

23. C-acyltransferase(decarboxylating, oxoacyl- and enoyl-reducing), EC 1.3.1.9, 2.3.1.86
   NAD + Myristoyl-ACP <-> (2E)-Tetradecenoyl-[acp] + NADH + 2 H+  (cytosol)
   Genes: faa:HMPREF0389_00933

24. Fatty-Acid Synthase, EC 2.3.1.85, 2.3.1.86, 4.2.1.59
   HMA <-> H2O + (2E)-Tetradecenoyl-[acp]  (cytosol)
   Genes: faa:HMPREF0389_00928

25. Trans Dodec-2-Enoyl-[Acp] Reductase, EC 1.3.1.9, 2.3.1.86
   NAD + Dodecanoyl-ACP <-> (2E)-Dodecenoyl-[acp] + NADH + 2 H+  (cytosol)
   Genes: faa:HMPREF0389_00933

26. Fatty-Acid Synthase, EC 2.3.1.85, 2.3.1.86, 4.2.1.58
   D-3-Hydroxydodecanoyl-[acp] <-> H2O + (2E)-Dodecenoyl-[acp]  (cytosol)
   Genes: faa:HMPREF0389_00928

27. 2enoyl-acp reductase (c16:0), EC 1.3.1.9, 2.3.1.86
   NAD + hexadecanoyl-acp <-> (2E)-Hexadecenoyl-[acp] + NADH + H+  (cytosol)
   Genes: faa:HMPREF0389_00933

28. Fatty-Acid Synthase, EC 2.3.1.85, 2.3.1.86, 4.2.1.61
   2 H+ + R-3-hydroxypalmitoyl-acyl-carrierprotein- <-> H2O + (2E)-Hexadecenoyl-[acp]  (cytosol)
   Genes: faa:HMPREF0389_00928

29. Trans Oct-2-Enoyl-[Acp] Reductase, EC 1.3.1.9, 2.3.1.86
   NAD + Octanoyl-ACP <-> (2E)-Octenoyl-[acp] + NADH + H+  (cytosol)
   Genes: faa:HMPREF0389_00933

30. Fatty-Acid Synthase, EC 2.3.1.85, 2.3.1.86, 4.2.1.58
   (R)-3-Hydroxyoctanoyl-[acyl-carrier protein] <-> H2O + (2E)-Octenoyl-[acp]  (cytosol)
   Genes: faa:HMPREF0389_00928

31. 2enoyl-acp reductase (c10:0), EC 1.3.1.9, 2.3.1.86
   NAD + Decanoyl-ACP <-> (2E)-Decenoyl-[acp] + NADH + 2 H+  (cytosol)
   Genes: faa:HMPREF0389_00933

32. Fatty-Acid Synthase, EC 2.3.1.85, 2.3.1.86, 4.2.1.58
   (R)-3-Hydroxydecanoyl-[acyl-carrier protein] <-> H2O + H+ + (2E)-Decenoyl-[acp]  (cytosol)
   Genes: faa:HMPREF0389_00928

33. Trans Hex-2-Enoyl-[Acp]-Reductase, EC 1.3.1.9, 2.3.1.86
   NAD + Hexanoyl-ACP <-> (2E)-Hexenoyl-[acp] + NADH + H+  (cytosol)
   Genes: faa:HMPREF0389_00933

34. Fatty-Acid Synthase, EC 2.3.1.85, 2.3.1.86, 4.2.1.58
   D-3-Hydroxyhexanoyl-[acp] <-> H2O + (2E)-Hexenoyl-[acp]  (cytosol)
   Genes: faa:HMPREF0389_00928